AGORA2 Escherichia coli KTE174: Vitamin B12 metabolism
Organism: Escherichia coli KTE174
20 reactions and 13 genes.

- adenosyl-cobyric acid + 1-Aminopropan-2-ol + ATP -> Adenosyl cobinamide + ADP + H+ + phosphate in the cytosol. adenosylcobinamide-phosphate synthase (EC 6.3.1.10), encoded by 1169400.3.1285.peg. MetaNetX MNXR81553.
- Adenosyl cobinamide + ATP -> Adenosyl cobinamide phosphate + ADP + H+ in the cytosol. Adenosyl cobinamide kinase (EC 2.7.1.156), encoded by WKQ_RS12270 or (WKQ_RS22115 or WP_000951859.1). MetaNetX MNXR81559.
- Adenosyl cobinamide phosphate + GTP + H+ -> Adenosine-GDP-cobinamide + Diphosphate in the cytosol. Adenosyl cobinamide phosphate guanyltransferase (EC 2.7.1.156), encoded by 1169400.3.2253_35.peg. MetaNetX MNXR356.
- Adenosine-GDP-cobinamide + N1-(alpha-D-ribosyl)-5,6-dimethylbenzimidazole -> Adenosylcobalamin + GMP + H+ in the cytosol. Adenosylcobalamin 5-phosphate synthase (EC 3.1.3.73), encoded by 1169400.3.2252_37.peg. MetaNetX MNXR81563.
- ATP + Cob(I)alamin + H+ <-> Adenosylcobalamin + triphosphate(5-) in the cytosol. cob(I)alamin adenosyltransferase (EC 2.5.1.17), no gene assigned. MetaNetX MNXR81874.
- ATP + Cobinamide + H+ <-> Adenosyl cobinamide + triphosphate(5-) in the cytosol. Cobinamide adenyltransferase (EC 2.5.1.17), encoded by WKQ_RS15820. MetaNetX MNXR81868.
- Adenosyl cobinamide + GTP -> Adenosyl cobinamide phosphate + GDP + H+ in the cytosol. Adenosyl cobinamide kinase (GTP) (EC 2.7.1.156), encoded by WKQ_RS12270 or (WKQ_RS22115 or WP_000951859.1). MetaNetX MNXR85460.
- adenosyl-cobyric acid + D-1-Aminopropan-2-ol O-phosphate + ATP -> Adenosyl cobinamide phosphate + ADP + H+ + phosphate in the cytosol. adenosylcobinamide-phosphate synthase (EC 6.3.1.10), encoded by 1169400.3.1285.peg. MetaNetX MNXR469.
- S-Adenosyl-L-methionine + cobalt-precorrin 4 -> S-Adenosyl-L-homocysteine + cobalt-precorrin 5 + H+ in the cytosol. precorrin-4 C11-methyltransferase (EC 2.1.1.133), no gene assigned. MetaNetX MNXR68568.
- S-Adenosyl-L-methionine + Precorrin 1 <-> S-Adenosyl-L-homocysteine + dihydrosirohydrochlorin in the cytosol. S adenosyl L methionine precorrin 1 C methyltransferase, encoded by WKQ_RS05180. MetaNetX MNXR6043.
- S-Adenosyl-L-methionine + Uroporphyrinogen III <-> S-Adenosyl-L-homocysteine + H+ + Precorrin 1 in the cytosol. S adenosyl L methionine uroporphyrinogen III C methyltransferase, encoded by WKQ_RS05180. MetaNetX MNXR5475.
- dihydrosirohydrochlorin + NAD+ -> H+ + NADH + sirohydrochlorin in the cytosol. sirohydrochlorin dehydrogenase (NAD) (EC 1.3.1.76, 2.1.1.107), encoded by 1169400.3.3748_1_2.peg or 1169400.3.3748_1_2.peg. MetaNetX MNXR69898.
- Fe2+ + sirohydrochlorin -> 3 H+ + Siroheme in the cytosol. sirohydrochlorin ferrochelatase (EC 2.1.1.107, 1.3.1.76, 4.99.1.4), encoded by WKQ_RS05180. MetaNetX MNXR69900.
- S-Adenosyl-L-methionine + cobalt-precorrin 5 + H2O -> Acetaldehyde + S-Adenosyl-L-homocysteine + cobalt-precorrin 6 + H+ in the cytosol. precorrin-5 C1-methyltransferase (EC 2.1.1.-), no gene assigned. MetaNetX MNXR68569.
- 2 S-Adenosyl-L-methionine + Coproporphyrinogen III -> 2 CO2 + 2 5-Deoxyadenosine + 2 L-methionine + Protoporphyrinogen IX in the cytosol. Oxygen Independent coproporphyrinogen-III oxidase (EC 1.3.99.22), encoded by WKQ_RS02540. MetaNetX MNXR1273.
- 3 Fumarate + Protoporphyrinogen IX -> Protoporphyrin + 3 Succinate in the cytosol. protoporphyrinogen oxidase (anaerobic) (EC 1.3.3.4), encoded by WKQ_RS02600. MetaNetX MNXR69778.
- 2 Cob(II)yrinate a,c diamide + NADH -> 2 Cob(I)yrinate a,c diamide + H+ + NAD+ in the cytosol. cob(II)yrinic acid a,c-diamide reductase (EC 1.16.8.1), no gene assigned. MetaNetX MNXR71302.
- ATP + Cob(I)yrinate a,c diamide + H+ -> Adenosyl cobyrinate diamide + triphosphate(5-) in the cytosol. cob(I)yrinic acid a,c-diamide adenosyltransferase (EC 2.5.1.17), encoded by 1169400.3.1500_31.peg. MetaNetX MNXR82082.
- ATP + L-threonine -> ADP + H+ + L-Threonine O-3-phosphate in the cytosol. L threonine kinase (EC 2.7.1.177), no gene assigned. MetaNetX MNXR27465.
- N1-(5-Phospho-alpha-D-ribosyl)-5,6-dimethylbenzimidazole + H2O -> phosphate + N1-(alpha-D-ribosyl)-5,6-dimethylbenzimidazole in the cytosol. alpha-ribazole 5-phosphate phosphatase (EC 3.1.3.-), encoded by WKQ_RS19460. MetaNetX MNXR4671.

Genes: 1169400.3.2253_35.peg, 1169400.3.1285.peg, WKQ_RS12270, WKQ_RS22115, WP_000951859.1, 1169400.3.2252_37.peg, WKQ_RS15820, WKQ_RS02540, 1169400.3.1500_31.peg, WKQ_RS05180, WKQ_RS02600, WKQ_RS19460, 1169400.3.3748_1_2.peg